# Cyanoamino acid metabolism - Salmonella enterica subsp. enterica serovar Typhimurium DT2
KEGG pathway senr00460
Organism: Salmonella enterica subsp. enterica serovar Typhimurium DT2 (Prokaryotes > Bacteria > Enterobacteria > Salmonella)
Genes are placed on KEGG's reference pathway by orthology. The organism may not use every step.
Class: Metabolism > Metabolism of other amino acids

## Reactions
* L-Aspartate => L-Asparagine. ATP + L-Aspartate + Ammonia <=> AMP + Diphosphate + L-Asparagine (R00483, EC 6.3.1.1). Catalysed by aspartate--ammonia ligase: asnA (STMDT2_37571).
* L-Asparagine => L-Aspartate. L-Asparagine + H2O <=> L-Aspartate + Ammonia (R00485, EC 3.5.1.1). Catalysed by L-asparaginase: ansB (STMDT2_30011), ansA (STMDT2_12271), STMDT2_34831; L-asparaginase / beta-aspartyl-peptidase: ybiK (STMDT2_08231).
* 3-Cyano-L-alanine => gamma-Glutamyl-beta-cyanoalanine. 3-Cyano-L-alanine + L-Glutamate <=> gamma-Glutamyl-beta-cyanoalanine + H2O (R03970, EC 2.3.2.2). Catalysed by gamma-glutamyltranspeptidase / glutathione hydrolase: ggt (STMDT2_34371).
* 3-Aminopropiononitrile => gamma-Glutamyl-beta-aminopropiononitrile. 3-Aminopropiononitrile + L-Glutamate <=> gamma-Glutamyl-beta-aminopropiononitrile + H2O (R03971, EC 2.3.2.2). Catalysed by gamma-glutamyltranspeptidase / glutathione hydrolase: ggt.
* Dhurrin => (S)-4-Hydroxymandelonitrile. Dhurrin + H2O <=> (S)-4-Hydroxymandelonitrile + beta-D-Glucose (R10035, EC 3.2.1.21). Catalysed by beta-glucosidase: bglX (STMDT2_21411).
* Glycine <=> L-Serine. 5,10-Methylenetetrahydrofolate + Glycine + H2O <=> Tetrahydrofolate + L-Serine (R00945, EC 2.1.2.1). Catalysed by glycine hydroxymethyltransferase: glyA (STMDT2_25161).
* Prunasin => Mandelonitrile. Prunasin + H2O <=> Mandelonitrile + D-Glucose (R02558, EC 3.2.1.21). Catalysed by beta-glucosidase: bglX.
* Amygdalin => Prunasin. Prunasin + D-Glucose <=> Amygdalin + H2O (R02985, EC 3.2.1.21). Catalysed by beta-glucosidase: bglX.
* Lotaustralin => (2R)-2-Hydroxy-2-methylbutanenitrile. Lotaustralin + H2O <=> (2R)-2-Hydroxy-2-methylbutanenitrile + beta-D-Glucose (R10039, EC 3.2.1.21). Catalysed by beta-glucosidase: bglX.
* Linamarin => Acetone cyanohydrin. Linamarin + H2O <=> Acetone cyanohydrin + beta-D-Glucose (R10040, EC 3.2.1.21). Catalysed by beta-glucosidase: bglX.
